A KEGG organism pathway
Organism: Salmonella enterica subsp. enterica serovar Typhimurium 798 (Prokaryotes > Bacteria > Enterobacteria > Salmonella)
Derived from the reference map by orthology, which does not show that the pathway is active here.

## Reactions
UDP-N-acetyl-alpha-D-glucosamine => UDP-N-acetyl-3-(1-carboxyvinyl)-D-glucosamine. Phosphoenolpyruvate + UDP-N-acetyl-alpha-D-glucosamine <=> UDP-N-acetyl-3-(1-carboxyvinyl)-D-glucosamine + Orthophosphate (R00660, EC 2.5.1.7). Catalysed by UDP-N-acetylglucosamine 1-carboxyvinyltransferase: murA (UMN798_3599).
UDP-N-acetyl-3-(1-carboxyvinyl)-D-glucosamine => UDP-N-acetylmuramate. UDP-N-acetylmuramate + NAD+ <=> UDP-N-acetyl-3-(1-carboxyvinyl)-D-glucosamine + NADH + H+ (R03191, EC 1.3.1.98). Catalysed by UDP-N-acetylmuramate dehydrogenase: murB (UMN798_4483).
UDP-N-acetylmuramate => UDP-N-acetylmuramoyl-L-alanine. ATP + UDP-N-acetylmuramate + L-Alanine <=> ADP + Orthophosphate + UDP-N-acetylmuramoyl-L-alanine (R03193, EC 6.3.2.8). Catalysed by UDP-N-acetylmuramate--alanine ligase: murC (UMN798_0142).
UDP-N-acetylmuramoyl-L-alanine => UDP-N-acetylmuramoyl-L-alanyl-D-glutamate. ATP + UDP-N-acetylmuramoyl-L-alanine + D-Glutamate <=> ADP + Orthophosphate + UDP-N-acetylmuramoyl-L-alanyl-D-glutamate (R02783, EC 6.3.2.9). Catalysed by UDP-N-acetylmuramoylalanine--D-glutamate ligase: murD (UMN798_0139).
UDP-N-acetylmuramoyl-L-alanyl-gamma-D-glutamyl-L-lysine + D-Alanyl-D-alanine => UDPMurNAc(oyl-L-Ala-D-gamma-Glu-L-Lys-D-Ala-D-Ala). ATP + UDP-N-acetylmuramoyl-L-alanyl-gamma-D-glutamyl-L-lysine + D-Alanyl-D-alanine <=> ADP + Orthophosphate + UDPMurNAc(oyl-L-Ala-D-gamma-Glu-L-Lys-D-Ala-D-Ala) (R04573, EC 6.3.2.10). Catalysed by UDP-N-acetylmuramoyl-tripeptide--D-alanyl-D-alanine ligase: murF (UMN798_0137).
UDPMurNAc(oyl-L-Ala-D-gamma-Glu-L-Lys-D-Ala-D-Ala) + di-trans,poly-cis-Undecaprenyl phosphate => MurAc(oyl-L-Ala-D-gamma-Glu-L-Lys-D-Ala-D-Ala)-diphospho-undecaprenol. UDPMurNAc(oyl-L-Ala-D-gamma-Glu-L-Lys-D-Ala-D-Ala) + di-trans,poly-cis-Undecaprenyl phosphate <=> UMP + MurAc(oyl-L-Ala-D-gamma-Glu-L-Lys-D-Ala-D-Ala)-diphospho-undecaprenol (R05629, EC 2.7.8.13). Catalysed by phospho-N-acetylmuramoyl-pentapeptide-transferase: mraY (UMN798_0138).
MurAc(oyl-L-Ala-D-gamma-Glu-L-Lys-D-Ala-D-Ala)-diphospho-undecaprenol => Undecaprenyl-diphospho-N-acetylmuramoyl-(N-acetylglucosamine)-L-alanyl-gamma-D-glutamyl-L-lysyl-D-alanyl-D-alanine. MurAc(oyl-L-Ala-D-gamma-Glu-L-Lys-D-Ala-D-Ala)-diphospho-undecaprenol + UDP-N-acetyl-alpha-D-glucosamine <=> Undecaprenyl-diphospho-N-acetylmuramoyl-(N-acetylglucosamine)-L-alanyl-gamma-D-glutamyl-L-lysyl-D-alanyl-D-alanine + UDP (R05662, EC 2.4.1.227). Catalysed by UDP-N-acetylglucosamine--N-acetylmuramyl-(pentapeptide) pyrophosphoryl-undecaprenol N-acetylglucosamine transferase: murG (UMN798_0141).
UDP-N-acetylmuramoyl-L-alanyl-D-glutamate => UDP-N-acetylmuramoyl-L-alanyl-gamma-D-glutamyl-meso-2,6-diaminopimelate. ATP + UDP-N-acetylmuramoyl-L-alanyl-D-glutamate + meso-2,6-Diaminoheptanedioate <=> ADP + Orthophosphate + UDP-N-acetylmuramoyl-L-alanyl-gamma-D-glutamyl-meso-2,6-diaminopimelate (R02788, EC 6.3.2.13). Catalysed by UDP-N-acetylmuramoyl-L-alanyl-D-glutamate--2,6-diaminopimelate ligase: murE (UMN798_0136).
UDP-N-acetylmuramoyl-L-alanyl-gamma-D-glutamyl-meso-2,6-diaminopimelate + D-Alanyl-D-alanine => UDP-N-acetylmuramoyl-L-alanyl-D-glutamyl-6-carboxy-L-lysyl-D-alanyl-D-alanine. ATP + UDP-N-acetylmuramoyl-L-alanyl-gamma-D-glutamyl-meso-2,6-diaminopimelate + D-Alanyl-D-alanine <=> ADP + Orthophosphate + UDP-N-acetylmuramoyl-L-alanyl-D-glutamyl-6-carboxy-L-lysyl-D-alanyl-D-alanine (R04617, EC 6.3.2.10). Catalysed by UDP-N-acetylmuramoyl-tripeptide--D-alanyl-D-alanine ligase: murF.
UDP-N-acetylmuramoyl-L-alanyl-D-glutamyl-6-carboxy-L-lysyl-D-alanyl-D-alanine + di-trans,poly-cis-Undecaprenyl phosphate => Undecaprenyl-diphospho-N-acetylmuramoyl-L-alanyl-D-glutamyl-meso-2,6-diaminopimeloyl-D-alanyl-D-alanine. UDP-N-acetylmuramoyl-L-alanyl-D-glutamyl-6-carboxy-L-lysyl-D-alanyl-D-alanine + di-trans,poly-cis-Undecaprenyl phosphate <=> UMP + Undecaprenyl-diphospho-N-acetylmuramoyl-L-alanyl-D-glutamyl-meso-2,6-diaminopimeloyl-D-alanyl-D-alanine (R05630, EC 2.7.8.13). Catalysed by phospho-N-acetylmuramoyl-pentapeptide-transferase: mraY.
Undecaprenyl-diphospho-N-acetylmuramoyl-L-alanyl-D-glutamyl-meso-2,6-diaminopimeloyl-D-alanyl-D-alanine => Undecaprenyl-diphospho-N-acetylmuramoyl-(N-acetylglucosamine)-L-alanyl-D-glutamyl-meso-2,6-diaminopimeloyl-D-alanyl-D-alanine. Undecaprenyl-diphospho-N-acetylmuramoyl-L-alanyl-D-glutamyl-meso-2,6-diaminopimeloyl-D-alanyl-D-alanine + UDP-N-acetyl-alpha-D-glucosamine <=> Undecaprenyl-diphospho-N-acetylmuramoyl-(N-acetylglucosamine)-L-alanyl-D-glutamyl-meso-2,6-diaminopimeloyl-D-alanyl-D-alanine + UDP (R05032, EC 2.4.1.227). Catalysed by UDP-N-acetylglucosamine--N-acetylmuramyl-(pentapeptide) pyrophosphoryl-undecaprenol N-acetylglucosamine transferase: murG.
UDP-N-acetyl-3-(1-carboxyvinyl)-D-glucosamine => UDP-N-acetylmuramate. UDP-N-acetylmuramate + NADP+ <=> UDP-N-acetyl-3-(1-carboxyvinyl)-D-glucosamine + NADPH + H+ (R03192, EC 1.3.1.98). Catalysed by UDP-N-acetylmuramate dehydrogenase: murB.
D-Alanine <=> D-Alanyl-D-alanine. ATP + 2 D-Alanine <=> ADP + Orthophosphate + D-Alanyl-D-alanine (R01150, EC 6.3.2.4). Catalysed by D-alanine-D-alanine ligase: ddl (UMN798_0143), ddlA (UMN798_0417).
trans,trans-Farnesyl diphosphate => di-trans,poly-cis-Undecaprenyl diphosphate. trans,trans-Farnesyl diphosphate + 8 Isopentenyl diphosphate <=> di-trans,poly-cis-Undecaprenyl diphosphate + 8 Diphosphate (R06447, EC 2.5.1.31). Catalysed by undecaprenyl diphosphate synthase: UMN798_0242.
di-trans,poly-cis-Undecaprenyl diphosphate => di-trans,poly-cis-Undecaprenyl phosphate. di-trans,poly-cis-Undecaprenyl diphosphate + H2O <=> di-trans,poly-cis-Undecaprenyl phosphate + Orthophosphate (R05627, EC 3.6.1.27). Catalysed by undecaprenyl-diphosphatase: bacA (UMN798_3487); undecaprenyl-diphosphatase: ybjG (UMN798_0941).

## Other genes on the map
mtgA (UMN798_3618): monofunctional biosynthetic peptidoglycan transglycosylase [K03814; EC 2.4.99.28]
mrcA (UMN798_3795): penicillin-binding protein 1A [K05366; EC 2.4.99.28, 3.4.16.4]
mrcB (UMN798_0211): penicillin-binding protein 1b, peptidoglycan synthetase [K05365; EC 2.4.99.28, 3.4.16.4]
pbpC (UMN798_2731): penicillin-binding protein 1C [K05367; EC 2.4.99.28]
ftsW (UMN798_0140): cell division protein FtsW [K03588; EC 2.4.99.28]
mrdB (UMN798_0691): rod shape-determining protein RodA [K05837; EC 2.4.99.28]
mrdA (UMN798_0692): penicillin-binding protein 2 [K05515; EC 3.4.16.4]
UMN798_2014: penicillin-binding protein [K05515; EC 3.4.16.4]
ftsI (UMN798_0135): penicillin-binding protein 3 precursor [K03587; EC 3.4.16.4]
ftsI2 (UMN798_1932): penicillin-binding protein [K03587; EC 3.4.16.4]
dacA (UMN798_0689): D-alanine carboxypeptidase [K07258; EC 3.4.16.4]
dacC (UMN798_0939): D-alanyl-D-alanine carboxypeptidase (penicillin-binding protein 6 precursor) [K07258; EC 3.4.16.4]
dacD (UMN798_2228): penicillin-binding protein [K07258; EC 3.4.16.4]
UMN798_3591: Penicillin-binding protein (D-alanyl-D-alanine carboxypeptidase) [K07259; EC 3.4.16.4, 3.4.21.-]
UMN798_2675: putative exported protein [K21469; EC 3.4.16.4]

This pathway is Peptidoglycan biosynthesis - Salmonella enterica subsp. enterica serovar Typhimurium 798.
KEGG pathway sef00550
Class: Metabolism > Glycan biosynthesis and metabolism
